A KEGG organism pathway
Organism: Hydrogenophaga sp. PBC (Prokaryotes > Bacteria > Betaproteobacteria > Hydrogenophaga)
Projected from a reference pathway through KEGG orthologs, so not all of it need apply to this organism.

## Reaction sequence 1 (genes listed for only part of it)
1. Malonyl-[acyl-carrier protein] => Malonyl-[acp] methyl ester. S-Adenosyl-L-methionine + Malonyl-[acyl-carrier protein] <=> S-Adenosyl-L-homocysteine + Malonyl-[acp] methyl ester (R09543, EC 2.1.1.197). Catalysed by malonyl-CoA O-methyltransferase: Q5W_15900.
2. Malonyl-[acp] methyl ester => 3-Ketoglutaryl-[acp] methyl ester. Malonyl-[acp] methyl ester + Malonyl-[acyl-carrier protein] <=> 3-Ketoglutaryl-[acp] methyl ester + CO2 + Acyl-carrier protein (R10115, EC 2.3.1.179, 2.3.1.41). Catalysed by 3-oxoacyl-[acyl-carrier-protein] synthase I: Q5W_08390; 3-oxoacyl-[acyl-carrier-protein] synthase II: Q5W_08335, Q5W_14965.
3. 3-Ketoglutaryl-[acp] methyl ester => 3-Hydroxyglutaryl-[acp] methyl ester. 3-Ketoglutaryl-[acp] methyl ester + NADPH + H+ <=> 3-Hydroxyglutaryl-[acp] methyl ester + NADP+ (R10116, EC 1.1.1.100). Catalysed by 3-oxoacyl-[acyl-carrier protein] reductase: Q5W_06045, Q5W_08405, fabG (Q5W_08055), Q5W_03365, Q5W_05685, Q5W_11625, fabG (Q5W_14975), Q5W_19825, Q5W_19790.
4. 3-Hydroxyglutaryl-[acp] methyl ester => Enoylglutaryl-[acp] methyl ester. 3-Hydroxyglutaryl-[acp] methyl ester <=> Enoylglutaryl-[acp] methyl ester + H2O (R10117, EC 4.2.1.59). Catalysed by 3-hydroxyacyl-[acyl-carrier-protein] dehydratase: Q5W_12000, Q5W_08355.
5. Enoylglutaryl-[acp] methyl ester => Glutaryl-[acp] methyl ester. Enoylglutaryl-[acp] methyl ester + NADPH + H+ <=> Glutaryl-[acp] methyl ester + NADP+ (R10118, EC 1.3.1.10). Catalysed by enoyl-[acyl-carrier protein] reductase I: Q5W_23250.
6. Glutaryl-[acp] methyl ester => 3-Ketopimeloyl-[acp] methyl ester. Glutaryl-[acp] methyl ester + Malonyl-[acyl-carrier protein] <=> 3-Ketopimeloyl-[acp] methyl ester + CO2 + Acyl-carrier protein (R10119, EC 2.3.1.179, 2.3.1.41). Catalysed by 3-oxoacyl-[acyl-carrier-protein] synthase I: Q5W_08390; 3-oxoacyl-[acyl-carrier-protein] synthase II: Q5W_08335, Q5W_14965.
7. 3-Ketopimeloyl-[acp] methyl ester => 3-Hydroxypimeloyl-[acp] methyl ester. 3-Ketopimeloyl-[acp] methyl ester + NADPH + H+ <=> 3-Hydroxypimeloyl-[acp] methyl ester + NADP+ (R10120, EC 1.1.1.100). Catalysed by 3-oxoacyl-[acyl-carrier protein] reductase: Q5W_06045, Q5W_08405, fabG, Q5W_03365, Q5W_05685, Q5W_11625, Q5W_19825, Q5W_19790.
8. 3-Hydroxypimeloyl-[acp] methyl ester => Enoylpimeloyl-[acp] methyl ester. 3-Hydroxypimeloyl-[acp] methyl ester <=> Enoylpimeloyl-[acp] methyl ester + H2O (R10121, EC 4.2.1.59). Catalysed by 3-hydroxyacyl-[acyl-carrier-protein] dehydratase: Q5W_12000, Q5W_08355.
9. Enoylpimeloyl-[acp] methyl ester => Pimeloyl-[acyl-carrier protein] methyl ester. Enoylpimeloyl-[acp] methyl ester + NADPH + H+ <=> Pimeloyl-[acyl-carrier protein] methyl ester + NADP+ (R10122, EC 1.3.1.10). Catalysed by enoyl-[acyl-carrier protein] reductase I: Q5W_23250.
10. Pimeloyl-[acyl-carrier protein] methyl ester => Pimeloyl-[acyl-carrier protein]. Reaction R09725. No gene is listed for this step.

## Further reactions
- Dethiobiotin => Biotin. Dethiobiotin + Sulfur donor + 2 S-Adenosyl-L-methionine + 2 e- + 2 H+ <=> Biotin + 2 L-Methionine + 2 5'-Deoxyadenosine (R01078, EC 2.8.1.6). Catalysed by biotin synthase: Q5W_08825.
- Biotin => Biotinyl-5'-AMP. ATP + Biotin <=> Diphosphate + Biotinyl-5'-AMP (R01074, EC 6.3.4.15). Catalysed by BirA family transcriptional regulator, biotin operon repressor / biotin---[acetyl-CoA-carboxylase] ligase: Q5W_19325.
- Biotinyl-5'-AMP => Holo-[carboxylase]. Biotinyl-5'-AMP + Apo-[carboxylase] <=> AMP + Holo-[carboxylase] (R05145, EC 6.3.4.15). Catalysed by BirA family transcriptional regulator, biotin operon repressor / biotin---[acetyl-CoA-carboxylase] ligase: Q5W_19325.

This pathway is Biotin metabolism - Hydrogenophaga sp. PBC.
KEGG pathway hyb00780
Class: Metabolism > Metabolism of cofactors and vitamins

Biotin (vitamin H or vitamin B7) is the essential cofactor of biotin-dependent carboxylases, such as pyruvate carboxylase and acetyl-CoA carboxylase. Mammals cannot synthesize biotin, while in bacteria, fungi, and plants it is synthesized from pimelate thioester through different pathways. In E. coli and many organisms, pimelate thioester is derived from malonyl-ACP. The pathway starts with the methylation to malonyl-ACP methyl ester, followed by the fatty acid chain elongation cycle to form pimeloyl-ACP methyl ester, which is then demethylated to form pimeloyl-ACP. Pimeloyl-ACP is converted to biotin through the final four steps in the biotin bicyclic ring assembly, which are conserved among biotin-producing organisms. In B. subtilis, biotin is derived from pimeloyl-ACP formed by oxidative cleavage of long-chain acyl-ACPs. Some bacteria synthesize biotin from pimeloyl-CoA derived from pimelate. Biotin is covalently attached to biotin-dependent carboxylase by biotin protein ligase, also known as holocarboxylase synthase in mammals, to form an active holocarboxylase. After degradation of the biotinylated carboxylase into biocytin, it is further degraded by biotinidase to release free biotin, which is recycled in holocarboxylase synthesis. Biotin is catabolized by beta-oxidation of the valeric acid side chain or oxidation of sulfur in the heterocyclic ring.
